Organism: Bos taurus
Category: Metabolite Pathway / Metabolic
Propagated by homology from SMP0020053

Description:
A triglyceride (TG, triacylglycerol, TAG, or triacylglyceride) is an ester derived from glycerol and three fatty acids. Triglycerides are the main constituents of body fat in humans and other animals, as well as vegetable fat. They are also present in the blood to enable the bidirectional transference of adipose fat and blood glucose from the liver, and are a major component of human skin oils. (Wikipedia) De novo biosynthesis of triglycerides is also known as the phosphatidic acid pathway, and it is mainly associated with the liver and adipose tissue. All membrane-localized enzymes are coloured dark green in the image. First, dihydroxyacetone phosphate (or glycerone phosphate) from glycolysis is used by the cytosolic enzyme glycerol-3-phosphate dehydrogenase [NAD(+)] to synthesize sn-glycerol 3-phosphate. Second, the mitochondrial outer membrane enzyme glycerol-3-phosphate acyltransferase esterifies an acyl-group to the sn-1 position of sn-glycerol 3-phosphate to form 1-acyl-sn-glycerol 3-phosphate (lysophosphatidic acid or LPA). The next three steps are localized to the endoplasmic reticulum membrane. The enzyme 1-acyl-sn-glycerol-3-phosphate acyltransferase converts LPA into phosphatidic acid (1,2-diacyl-sn-glycerol 3-phosphate) by esterifying an acyl-group to the sn-2 position of the glycerol backbone. Next, magnesium-dependent phosphatidate phosphatase catalyzes the conversion of phosphatidic acid into diacylglycerol. Last, the enzyme diacylglycerol O-acyltransferase synthesizes triacylglycerol from diacylglycerol and a fatty acyl-CoA.

Reactions among these elements:
1. Dihydroxyacetone phosphate + NADH => Glycerol 3-phosphate + NAD; catalysed by Glycerol-3-phosphate dehydrogenase [NAD(+)], cytoplasmic (GPD1)
2. Docosanoyl-CoA + Glycerol 3-phosphate => Coenzyme A + LysoPA(22:0/0:0); catalysed by Glycerol-3-phosphate acyltransferase (GNPAT)
3. LysoPA(22:0/0:0) + Docosahexaenoyl-CoA => Coenzyme A + PA(22:0/22:6(4Z,7Z,10Z,13Z,16Z,19Z)); catalysed by 1-Acyl-sn-glycerol-3-phosphate acyltransferase (AGPAT1)
4. PA(22:0/22:6(4Z,7Z,10Z,13Z,16Z,19Z)) + Water => DG(22:0/22:6(4Z,7Z,10Z,13Z,16Z,19Z)/0:0) + Phosphate; catalysed by Phosphatidate phosphatase
5. DG(22:0/22:6(4Z,7Z,10Z,13Z,16Z,19Z)/0:0) + Palmitoleyl-CoA => TG(22:0/22:6(4Z,7Z,10Z,13Z,16Z,19Z)/16:1(9Z)) + Coenzyme A; catalysed by Diacylglycerol O-acyltransferase

Proteins:
Glycerol-3-phosphate dehydrogenase [NAD(+)], cytoplasmic (GPD1, Q5EA88)

Metabolites:
Coenzyme A; DG(22:0/22:6(4Z,7Z,10Z,13Z,16Z,19Z)/0:0); Dihydroxyacetone phosphate; Docosahexaenoyl-CoA; Docosanoyl-CoA; Glycerol 3-phosphate; Hydrogen Ion; LysoPA(22:0/0:0); NAD; NADH; PA(22:0/22:6(4Z,7Z,10Z,13Z,16Z,19Z)); Palmitoleyl-CoA; Phosphate; TG(22:0/22:6(4Z,7Z,10Z,13Z,16Z,19Z)/16:1(9Z)); Water

References:
PMID 16305752, PMID 16276094, PMID 11860120, PMID 19393038, PMID 11827942, PMID 12077321

Pathway: De Novo Triacylglycerol Biosynthesis TG(22:0/22:6(4Z,7Z,10Z,13Z,16Z,19Z)/16:1(9Z)) (SMP0153583, PW155252)